One subsystem of Path2Models BMID000000142147, a genome-scale metabolic model of Mycoplasma bovis HB0801: 2 reactions and 2 genes.
The model assigns no subsystems; reactions are grouped by the KEGG pathway of their KEGG reaction, so a group may be only a fragment of its pathway. Arrows are two-way because the pipeline did not curate directions.

1. alpha-D-Glucose 1-phosphate 1,6-phosphomutase, EC 5.4.2.10, 5.4.2.2, 5.4.2.5, 5.4.2.6, 5.4.2.8
   alpha-D-glucose 6-phosphate(2-) ⇌ alpha-D-glucose 1-phosphate(2-)  (intracellular)
   Genes: Mbov_0539

2. UTP:alpha-D-glucose-1-phosphate uridylyltransferase, EC 2.7.7.9
   H(+) + diphosphate(3-) + UDP-D-glucose(2-) ⇌ H(+) + UTP (3-) + alpha-D-glucose 1-phosphate(2-)  (intracellular)
   Genes: Mbov_0532

Subsystem: Galactose metabolism